A KEGG organism pathway
Organism: Clostridium tetani 12124569 (Prokaryotes > Bacteria > Clostridia > Clostridium) (part 1 of 5)
Genes are placed on KEGG's reference pathway by orthology. The organism may not use every step.

## Reaction sequence 1
1. Acetyl-[acyl-carrier protein] + Malonyl-[acyl-carrier protein] <=> Acetoacetyl-[acp]. Acetyl-[acyl-carrier protein] + Malonyl-[acyl-carrier protein] <=> Acetoacetyl-[acp] + CO2 + Acyl-carrier protein (R04355, EC 2.3.1.179). Catalysed by 3-oxoacyl-[acyl-carrier-protein] synthase II: BN906_00113.
2. Acetoacetyl-[acp] <=> (3R)-3-Hydroxybutanoyl-[acyl-carrier protein]. (3R)-3-Hydroxybutanoyl-[acyl-carrier protein] + NADP+ <=> Acetoacetyl-[acp] + NADPH + H+ (R04533, EC 1.1.1.100). Catalysed by 3-oxoacyl-[acyl-carrier protein] reductase: fabG_1 (BN906_00112), fabG_2 (BN906_00837).
3. (3R)-3-Hydroxybutanoyl-[acyl-carrier protein] <=> But-2-enoyl-[acyl-carrier protein]. (3R)-3-Hydroxybutanoyl-[acyl-carrier protein] <=> But-2-enoyl-[acyl-carrier protein] + H2O (R04428, EC 4.2.1.59). Catalysed by 3-hydroxyacyl-[acyl-carrier-protein] dehydratase: fabZ (BN906_00115).
4. But-2-enoyl-[acyl-carrier protein] <=> Butyryl-[acp]. Butyryl-[acp] + NAD+ <=> But-2-enoyl-[acyl-carrier protein] + NADH + H+ (R04429, EC 1.3.1.9). Catalysed by enoyl-[acyl-carrier protein] reductase II: BN906_00110.
5. Butyryl-[acp] + Malonyl-[acyl-carrier protein] <=> 3-Oxohexanoyl-[acp]. Butyryl-[acp] + Malonyl-[acyl-carrier protein] <=> 3-Oxohexanoyl-[acp] + CO2 + Acyl-carrier protein (R04952, EC 2.3.1.179). Catalysed by 3-oxoacyl-[acyl-carrier-protein] synthase II: BN906_00113.
6. 3-Oxohexanoyl-[acp] <=> (3R)-3-Hydroxyhexanoyl-[acyl-carrier protein]. (3R)-3-Hydroxyhexanoyl-[acyl-carrier protein] + NADP+ <=> 3-Oxohexanoyl-[acp] + NADPH + H+ (R04953, EC 1.1.1.100). Catalysed by 3-oxoacyl-[acyl-carrier protein] reductase: fabG_1, fabG_2.
7. (3R)-3-Hydroxyhexanoyl-[acyl-carrier protein] <=> trans-Hex-2-enoyl-[acp]. (3R)-3-Hydroxyhexanoyl-[acyl-carrier protein] <=> trans-Hex-2-enoyl-[acp] + H2O (R04954, EC 4.2.1.59). Catalysed by 3-hydroxyacyl-[acyl-carrier-protein] dehydratase: fabZ.
8. trans-Hex-2-enoyl-[acp] <=> Hexanoyl-[acp]. Hexanoyl-[acp] + NAD+ <=> trans-Hex-2-enoyl-[acp] + NADH + H+ (R04955, EC 1.3.1.9). Catalysed by enoyl-[acyl-carrier protein] reductase II: BN906_00110.
9. Hexanoyl-[acp] + Malonyl-[acyl-carrier protein] <=> 3-Oxooctanoyl-[acp]. Hexanoyl-[acp] + Malonyl-[acyl-carrier protein] <=> 3-Oxooctanoyl-[acp] + CO2 + Acyl-carrier protein (R04957, EC 2.3.1.179). Catalysed by 3-oxoacyl-[acyl-carrier-protein] synthase II: BN906_00113.
10. 3-Oxooctanoyl-[acp] <=> (3R)-3-Hydroxyoctanoyl-[acyl-carrier protein]. (3R)-3-Hydroxyoctanoyl-[acyl-carrier protein] + NADP+ <=> 3-Oxooctanoyl-[acp] + NADPH + H+ (R04536, EC 1.1.1.100). Catalysed by 3-oxoacyl-[acyl-carrier protein] reductase: fabG_1, fabG_2.
11. (3R)-3-Hydroxyoctanoyl-[acyl-carrier protein] <=> trans-Oct-2-enoyl-[acp]. (3R)-3-Hydroxyoctanoyl-[acyl-carrier protein] <=> trans-Oct-2-enoyl-[acp] + H2O (R04537, EC 4.2.1.59). Catalysed by 3-hydroxyacyl-[acyl-carrier-protein] dehydratase: fabZ.
12. trans-Oct-2-enoyl-[acp] <=> Octanoyl-[acp]. Octanoyl-[acp] + NAD+ <=> trans-Oct-2-enoyl-[acp] + NADH + H+ (R04958, EC 1.3.1.9). Catalysed by enoyl-[acyl-carrier protein] reductase II: BN906_00110.
13. Octanoyl-[acp] + Malonyl-[acyl-carrier protein] <=> 3-Oxodecanoyl-[acp]. Octanoyl-[acp] + Malonyl-[acyl-carrier protein] <=> 3-Oxodecanoyl-[acp] + CO2 + Acyl-carrier protein (R04960, EC 2.3.1.179). Catalysed by 3-oxoacyl-[acyl-carrier-protein] synthase II: BN906_00113.
14. 3-Oxodecanoyl-[acp] <=> (3R)-3-Hydroxydecanoyl-[acyl-carrier protein]. (3R)-3-Hydroxydecanoyl-[acyl-carrier protein] + NADP+ <=> 3-Oxodecanoyl-[acp] + NADPH (R04534, EC 1.1.1.100). Catalysed by 3-oxoacyl-[acyl-carrier protein] reductase: fabG_1, fabG_2.
15. (3R)-3-Hydroxydecanoyl-[acyl-carrier protein] <=> trans-Dec-2-enoyl-[acp]. (3R)-3-Hydroxydecanoyl-[acyl-carrier protein] <=> trans-Dec-2-enoyl-[acp] + H2O (R04535, EC 4.2.1.59). Catalysed by 3-hydroxyacyl-[acyl-carrier-protein] dehydratase: fabZ.
16. trans-Dec-2-enoyl-[acp] <=> Decanoyl-[acp]. Decanoyl-[acp] + NAD+ <=> trans-Dec-2-enoyl-[acp] + NADH + H+ (R04961, EC 1.3.1.9). Catalysed by enoyl-[acyl-carrier protein] reductase II: BN906_00110.
17. Decanoyl-[acp] + Malonyl-[acyl-carrier protein] <=> 3-Oxododecanoyl-[acp]. Decanoyl-[acp] + Malonyl-[acyl-carrier protein] <=> 3-Oxododecanoyl-[acp] + CO2 + Acyl-carrier protein (R04963, EC 2.3.1.179). Catalysed by 3-oxoacyl-[acyl-carrier-protein] synthase II: BN906_00113.
18. 3-Oxododecanoyl-[acp] <=> (3R)-3-Hydroxydodecanoyl-[acyl-carrier protein]. (3R)-3-Hydroxydodecanoyl-[acyl-carrier protein] + NADP+ <=> 3-Oxododecanoyl-[acp] + NADPH + H+ (R04964, EC 1.1.1.100). Catalysed by 3-oxoacyl-[acyl-carrier protein] reductase: fabG_1, fabG_2.
19. (3R)-3-Hydroxydodecanoyl-[acyl-carrier protein] <=> trans-Dodec-2-enoyl-[acp]. (3R)-3-Hydroxydodecanoyl-[acyl-carrier protein] <=> trans-Dodec-2-enoyl-[acp] + H2O (R04965, EC 4.2.1.59). Catalysed by 3-hydroxyacyl-[acyl-carrier-protein] dehydratase: fabZ.
20. trans-Dodec-2-enoyl-[acp] <=> Dodecanoyl-[acyl-carrier protein]. Dodecanoyl-[acyl-carrier protein] + NAD+ <=> trans-Dodec-2-enoyl-[acp] + NADH + H+ (R04724, EC 1.3.1.9). Catalysed by enoyl-[acyl-carrier protein] reductase II: BN906_00110.
21. Dodecanoyl-[acyl-carrier protein] + Malonyl-[acyl-carrier protein] <=> 3-Oxotetradecanoyl-[acp]. Dodecanoyl-[acyl-carrier protein] + Malonyl-[acyl-carrier protein] <=> 3-Oxotetradecanoyl-[acp] + CO2 + Acyl-carrier protein (R04726, EC 2.3.1.179). Catalysed by 3-oxoacyl-[acyl-carrier-protein] synthase II: BN906_00113.
22. 3-Oxotetradecanoyl-[acp] <=> (3R)-3-Hydroxytetradecanoyl-[acyl-carrier protein]. (3R)-3-Hydroxytetradecanoyl-[acyl-carrier protein] + NADP+ <=> 3-Oxotetradecanoyl-[acp] + NADPH + H+ (R04566, EC 1.1.1.100). Catalysed by 3-oxoacyl-[acyl-carrier protein] reductase: fabG_1, fabG_2.
23. (3R)-3-Hydroxytetradecanoyl-[acyl-carrier protein] <=> trans-Tetradec-2-enoyl-[acp]. (3R)-3-Hydroxytetradecanoyl-[acyl-carrier protein] <=> trans-Tetradec-2-enoyl-[acp] + H2O (R04568, EC 4.2.1.59). Catalysed by 3-hydroxyacyl-[acyl-carrier-protein] dehydratase: fabZ.
24. trans-Tetradec-2-enoyl-[acp] <=> Tetradecanoyl-[acp]. Tetradecanoyl-[acp] + NAD+ <=> trans-Tetradec-2-enoyl-[acp] + NADH + H+ (R04966, EC 1.3.1.9). Catalysed by enoyl-[acyl-carrier protein] reductase II: BN906_00110.
25. Tetradecanoyl-[acp] + Malonyl-[acyl-carrier protein] <=> 3-Oxohexadecanoyl-[acp]. Tetradecanoyl-[acp] + Malonyl-[acyl-carrier protein] <=> 3-Oxohexadecanoyl-[acp] + CO2 + Acyl-carrier protein (R04968, EC 2.3.1.179). Catalysed by 3-oxoacyl-[acyl-carrier-protein] synthase II: BN906_00113.
26. 3-Oxohexadecanoyl-[acp] <=> (3R)-3-Hydroxypalmitoyl-[acyl-carrier protein]. (3R)-3-Hydroxypalmitoyl-[acyl-carrier protein] + NADP+ <=> 3-Oxohexadecanoyl-[acp] + NADPH + H+ (R04543, EC 1.1.1.100). Catalysed by 3-oxoacyl-[acyl-carrier protein] reductase: fabG_1, fabG_2.
27. (3R)-3-Hydroxypalmitoyl-[acyl-carrier protein] <=> trans-Hexadec-2-enoyl-[acp]. (3R)-3-Hydroxypalmitoyl-[acyl-carrier protein] <=> trans-Hexadec-2-enoyl-[acp] + H2O (R04544, EC 4.2.1.59). Catalysed by 3-hydroxyacyl-[acyl-carrier-protein] dehydratase: fabZ.
28. trans-Hexadec-2-enoyl-[acp] <=> Hexadecanoyl-[acp]. Hexadecanoyl-[acp] + NAD+ <=> trans-Hexadec-2-enoyl-[acp] + NADH + H+ (R04969, EC 1.3.1.9). Catalysed by enoyl-[acyl-carrier protein] reductase II: BN906_00110.

## Reaction sequence 2
1. alpha-D-Glucose <=> alpha-D-Glucose 6-phosphate. ATP + alpha-D-Glucose <=> ADP + alpha-D-Glucose 6-phosphate (R01786, EC 2.7.1.2). Catalysed by glucokinase: BN906_00231.
2. alpha-D-Glucose 6-phosphate <=> D-Fructose 6-phosphate (R13199, EC 5.3.1.9). Catalysed by glucose-6-phosphate isomerase: pgi (BN906_02627).
3. D-Fructose 6-phosphate <=> D-Fructose 1,6-bisphosphate. ATP + D-Fructose 6-phosphate <=> ADP + D-Fructose 1,6-bisphosphate (R00756, EC 2.7.1.11). Catalysed by 6-phosphofructokinase 1: pfkA (BN906_02733).
4. D-Fructose 1,6-bisphosphate <=> Glycerone phosphate + D-Glyceraldehyde 3-phosphate (R01068, EC 4.1.2.13). Catalysed by fructose-bisphosphate aldolase, class II: BN906_00364, BN906_00533.
5. Glycerone phosphate <=> D-Glyceraldehyde 3-phosphate. D-Glyceraldehyde 3-phosphate <=> Glycerone phosphate (R01015, EC 5.3.1.1). Catalysed by triosephosphate isomerase (TIM): tpiA (BN906_00402).
6. D-Glyceraldehyde 3-phosphate <=> 3-Phospho-D-glyceroyl phosphate. D-Glyceraldehyde 3-phosphate + Orthophosphate + NAD+ <=> 3-Phospho-D-glyceroyl phosphate + NADH + H+ (R01061, EC 1.2.1.12). Catalysed by glyceraldehyde 3-phosphate dehydrogenase (phosphorylating): BN906_00400.
7. 3-Phospho-D-glyceroyl phosphate <=> 3-Phospho-D-glycerate. ATP + 3-Phospho-D-glycerate <=> ADP + 3-Phospho-D-glyceroyl phosphate (R01512, EC 2.7.2.3). Catalysed by phosphoglycerate kinase: pgk (BN906_00401).
8. 3-Phospho-D-glycerate <=> 2-Phospho-D-glycerate. 2-Phospho-D-glycerate <=> 3-Phospho-D-glycerate (R01518, EC 5.4.2.12). Catalysed by 2,3-bisphosphoglycerate-independent phosphoglycerate mutase: BN906_00403.
9. 2-Phospho-D-glycerate <=> Phosphoenolpyruvate. 2-Phospho-D-glycerate <=> Phosphoenolpyruvate + H2O (R00658, EC 4.2.1.11). Catalysed by enolase 1/2/3: eno (BN906_00405).
10. Phosphoenolpyruvate <=> Pyruvate. ATP + Pyruvate <=> ADP + Phosphoenolpyruvate (R00200, EC 2.7.1.40). Catalysed by pyruvate kinase: BN906_02732.

## Reaction sequence 3
1. Cob(II)yrinate a,c diamide <=> Adenosyl cobyrinate a,c diamide. 2 ATP + 2 Cob(II)yrinate a,c diamide + [Reduced NADPH---hemoprotein reductase] <=> 2 Triphosphate + 2 Adenosyl cobyrinate a,c diamide + [Oxidized NADPH---hemoprotein reductase] (R12184, EC 2.5.1.17). Catalysed by cob(I)alamin adenosyltransferase: BN906_00780, BN906_00783.
2. Adenosyl cobyrinate a,c diamide <=> Adenosyl cobyrinate hexaamide. Adenosyl cobyrinate a,c diamide + 4 L-Glutamine + 4 ATP + 4 H2O <=> Adenosyl cobyrinate hexaamide + 4 L-Glutamate + 4 Orthophosphate + 4 ADP (R05225, EC 6.3.5.10). Catalysed by adenosylcobyric acid synthase: cbiP (BN906_00756).
3. Adenosyl cobyrinate hexaamide <=> Adenosyl cobinamide. ATP + Adenosyl cobyrinate hexaamide + (R)-1-Aminopropan-2-ol <=> ADP + Orthophosphate + Adenosyl cobinamide (R07302, EC 6.3.1.10). Catalysed by adenosylcobinamide-phosphate synthase: cobD_2 (BN906_00758).
4. Adenosyl cobinamide <=> Adenosyl cobinamide phosphate. Adenosyl cobinamide + ATP <=> Adenosyl cobinamide phosphate + ADP (R05221, EC 2.7.1.156). Catalysed by adenosylcobinamide kinase / adenosylcobinamide-phosphate guanylyltransferase: cobU (BN906_00753). Alternatively: Adenosyl cobinamide + GTP <=> Adenosyl cobinamide phosphate + GDP (R06558, EC 2.7.1.156). Catalysed by adenosylcobinamide kinase / adenosylcobinamide-phosphate guanylyltransferase: cobU.
  Alternative to steps 3-4: Adenosyl cobyrinate hexaamide <=> Adenosyl cobinamide phosphate. Adenosyl cobyrinate hexaamide + D-1-Aminopropan-2-ol O-phosphate + ATP <=> Adenosyl cobinamide phosphate + ADP + Orthophosphate (R06529, EC 6.3.1.10). Catalysed by adenosylcobinamide-phosphate synthase: cobD_2.
5. Adenosyl cobinamide phosphate <=> Adenosine-GDP-cobinamide. Adenosyl cobinamide phosphate + GTP <=> Adenosine-GDP-cobinamide + Diphosphate (R05222, EC 2.7.7.62). Catalysed by adenosylcobinamide kinase / adenosylcobinamide-phosphate guanylyltransferase: cobU.
6. New starting compound: Dimethylbenzimidazole <=> N1-(5-Phospho-alpha-D-ribosyl)-5,6-dimethylbenzimidazole. Nicotinate D-ribonucleotide + Dimethylbenzimidazole <=> Nicotinate + N1-(5-Phospho-alpha-D-ribosyl)-5,6-dimethylbenzimidazole + H+ (R04148, EC 2.4.2.21). Catalysed by nicotinate-nucleotide--dimethylbenzimidazole phosphoribosyltransferase: cobT (BN906_02499).
7. N1-(5-Phospho-alpha-D-ribosyl)-5,6-dimethylbenzimidazole <=> alpha-Ribazole. N1-(5-Phospho-alpha-D-ribosyl)-5,6-dimethylbenzimidazole + H2O <=> alpha-Ribazole + Orthophosphate (R04594, EC 3.1.3.73). Catalysed by alpha-ribazole phosphatase: BN906_00752.
8. Adenosine-GDP-cobinamide + alpha-Ribazole <=> Cobamide coenzyme. Cobamide coenzyme + GMP <=> Adenosine-GDP-cobinamide + alpha-Ribazole (R05223, EC 2.7.8.26). Catalysed by adenosylcobinamide-GDP ribazoletransferase: cobS (BN906_00754).

## Reaction sequence 4
1. L-Aspartate <=> 4-Phospho-L-aspartate. ATP + L-Aspartate <=> ADP + 4-Phospho-L-aspartate (R00480, EC 2.7.2.4). Catalysed by aspartate kinase: BN906_01381, BN906_02569.
2. 4-Phospho-L-aspartate <=> L-Aspartate 4-semialdehyde. L-Aspartate 4-semialdehyde + Orthophosphate + NADP+ <=> 4-Phospho-L-aspartate + NADPH + H+ (R02291, EC 1.2.1.11). Catalysed by aspartate-semialdehyde dehydrogenase: BN906_02504.
3. L-Aspartate 4-semialdehyde <=> (2S,4S)-4-Hydroxy-2,3,4,5-tetrahydrodipicolinate. L-Aspartate 4-semialdehyde + Pyruvate <=> (2S,4S)-4-Hydroxy-2,3,4,5-tetrahydrodipicolinate + H2O (R10147, EC 4.3.3.7). Catalysed by 4-hydroxy-tetrahydrodipicolinate synthase: dapA (BN906_02505).
4. (2S,4S)-4-Hydroxy-2,3,4,5-tetrahydrodipicolinate <=> 2,3,4,5-Tetrahydrodipicolinate. 2,3,4,5-Tetrahydrodipicolinate + NAD+ + H2O <=> (2S,4S)-4-Hydroxy-2,3,4,5-tetrahydrodipicolinate + NADH + H+ (R04198, EC 1.17.1.8). Catalysed by 4-hydroxy-tetrahydrodipicolinate reductase: BN906_02506. Alternatively: 2,3,4,5-Tetrahydrodipicolinate + NADP+ + H2O <=> (2S,4S)-4-Hydroxy-2,3,4,5-tetrahydrodipicolinate + NADPH + H+ (R04199, EC 1.17.1.8). Catalysed by 4-hydroxy-tetrahydrodipicolinate reductase: BN906_02506.
5. 2,3,4,5-Tetrahydrodipicolinate <=> L-2-Amino-6-oxoheptanedioate. L-2-Amino-6-oxoheptanedioate <=> 2,3,4,5-Tetrahydrodipicolinate + H2O (R04336). Non-enzymatic.
6. L-2-Amino-6-oxoheptanedioate <=> meso-2,6-Diaminoheptanedioate. meso-2,6-Diaminoheptanedioate + NADP+ + H2O <=> L-2-Amino-6-oxoheptanedioate + Ammonia + NADPH + H+ (R02755, EC 1.4.1.16). Catalysed by diaminopimelate dehydrogenase: BN906_02779.
7. meso-2,6-Diaminoheptanedioate <=> L-Lysine. meso-2,6-Diaminoheptanedioate <=> L-Lysine + CO2 (R00451, EC 4.1.1.20). Catalysed by diaminopimelate decarboxylase: BN906_02696.

## Reaction sequence 5
1. D-Fructose 6-phosphate <=> D-Glucosamine 6-phosphate. L-Glutamine + D-Fructose 6-phosphate <=> L-Glutamate + D-Glucosamine 6-phosphate (R00768, EC 2.6.1.16). Catalysed by glutamine---fructose-6-phosphate transaminase (isomerizing): BN906_02791.
2. D-Glucosamine 6-phosphate <=> alpha-D-Glucosamine 1-phosphate. alpha-D-Glucosamine 1-phosphate <=> D-Glucosamine 6-phosphate (R02060, EC 5.4.2.10). Catalysed by phosphoglucosamine mutase: glmM (BN906_02793).
3. alpha-D-Glucosamine 1-phosphate <=> N-Acetyl-alpha-D-glucosamine 1-phosphate. Acetyl-CoA + alpha-D-Glucosamine 1-phosphate <=> CoA + N-Acetyl-alpha-D-glucosamine 1-phosphate (R05332, EC 2.3.1.157). Catalysed by bifunctional UDP-N-acetylglucosamine pyrophosphorylase / glucosamine-1-phosphate N-acetyltransferase: glmU (BN906_00170).
4. N-Acetyl-alpha-D-glucosamine 1-phosphate <=> UDP-N-acetyl-alpha-D-glucosamine. UTP + N-Acetyl-alpha-D-glucosamine 1-phosphate <=> Diphosphate + UDP-N-acetyl-alpha-D-glucosamine (R00416, EC 2.7.7.23). Catalysed by bifunctional UDP-N-acetylglucosamine pyrophosphorylase / glucosamine-1-phosphate N-acetyltransferase: glmU.
5. UDP-N-acetyl-alpha-D-glucosamine <=> UDP-N-acetyl-3-(1-carboxyvinyl)-D-glucosamine. Phosphoenolpyruvate + UDP-N-acetyl-alpha-D-glucosamine <=> UDP-N-acetyl-3-(1-carboxyvinyl)-D-glucosamine + Orthophosphate (R00660, EC 2.5.1.7). Catalysed by UDP-N-acetylglucosamine 1-carboxyvinyltransferase: BN906_00152, BN906_00327.
6. UDP-N-acetyl-3-(1-carboxyvinyl)-D-glucosamine <=> UDP-N-acetylmuramate. UDP-N-acetylmuramate + NAD+ <=> UDP-N-acetyl-3-(1-carboxyvinyl)-D-glucosamine + NADH + H+ (R03191, EC 1.3.1.98). Catalysed by UDP-N-acetylmuramate dehydrogenase: murB (BN906_02739). Alternatively: UDP-N-acetylmuramate + NADP+ <=> UDP-N-acetyl-3-(1-carboxyvinyl)-D-glucosamine + NADPH + H+ (R03192, EC 1.3.1.98). Catalysed by UDP-N-acetylmuramate dehydrogenase: murB.

## Reaction sequence 6
1. Uracil <=> 5,6-Dihydrouracil. 5,6-Dihydrouracil + NAD+ <=> Uracil + NADH + H+ (R00977, EC 1.3.1.1). Catalysed by dihydropyrimidine dehydrogenase (NAD+) subunit PreT: BN906_00853; dihydropyrimidine dehydrogenase (NAD+) subunit PreA: BN906_00854.
2. 5,6-Dihydrouracil <=> 3-Ureidopropionate. 5,6-Dihydrouracil + H2O <=> 3-Ureidopropionate (R02269, EC 3.5.2.2). Catalysed by dihydropyrimidinase: BN906_01931.
3. 3-Ureidopropionate <=> beta-Alanine. 3-Ureidopropionate + H2O <=> beta-Alanine + CO2 + Ammonia (R00905, EC 3.5.1.6). Catalysed by beta-ureidopropionase / N-carbamoyl-L-amino-acid hydrolase: BN906_00977, BN906_02056.
4. New starting compound: Thymine <=> (R)-5,6-Dihydrothymine. (R)-5,6-Dihydrothymine + NAD+ <=> Thymine + NADH + H+ (R11026, EC 1.3.1.1). Catalysed by dihydropyrimidine dehydrogenase (NAD+) subunit PreT: BN906_00853; dihydropyrimidine dehydrogenase (NAD+) subunit PreA: BN906_00854.
5. (R)-5,6-Dihydrothymine <=> (R)-3-Ureidoisobutyrate. (R)-5,6-Dihydrothymine + H2O <=> (R)-3-Ureidoisobutyrate (R03055, EC 3.5.2.2). Catalysed by dihydropyrimidinase: BN906_01931.
6. (R)-3-Ureidoisobutyrate <=> (R)-3-Amino-2-methylpropanoate. (R)-3-Ureidoisobutyrate + H2O <=> (R)-3-Amino-2-methylpropanoate + CO2 + Ammonia (R04666, EC 3.5.1.6). Catalysed by beta-ureidopropionase / N-carbamoyl-L-amino-acid hydrolase: BN906_00977, BN906_02056.

## Reaction sequence 7
1. L-Aspartate <=> 4-Phospho-L-aspartate. Reaction R00480 (BN906_01381, BN906_02569), as in step 1 of reaction sequence 4.
2. 4-Phospho-L-aspartate <=> L-Aspartate 4-semialdehyde. Reaction R02291 (BN906_02504), as in step 2 of reaction sequence 4.
3. L-Aspartate 4-semialdehyde <=> L-Homoserine. L-Homoserine + NAD+ <=> L-Aspartate 4-semialdehyde + NADH + H+ (R01773, EC 1.1.1.3). Catalysed by homoserine dehydrogenase: BN906_00936, BN906_02568. Alternatively: L-Homoserine + NADP+ <=> L-Aspartate 4-semialdehyde + NADPH + H+ (R01775, EC 1.1.1.3). Catalysed by homoserine dehydrogenase: BN906_00936, BN906_02568.
4. L-Homoserine <=> O-Phospho-L-homoserine. ATP + L-Homoserine <=> ADP + O-Phospho-L-homoserine (R01771, EC 2.7.1.39). Catalysed by homoserine kinase: BN906_02570.
5. O-Phospho-L-homoserine <=> L-Threonine. O-Phospho-L-homoserine + H2O <=> L-Threonine + Orthophosphate (R01466, EC 4.2.3.1). Catalysed by threonine synthase: BN906_00593, BN906_02571.

## Reaction sequence 8 (genes listed for only part of it)
1. L-Histidine <=> Urocanate. L-Histidine <=> Urocanate + Ammonia (R01168, EC 4.3.1.3). Catalysed by histidine ammonia-lyase: BN906_02528.
2. Urocanate <=> 4-Imidazolone-5-propanoate. 4-Imidazolone-5-propanoate <=> Urocanate + H2O (R02914, EC 4.2.1.49). Catalysed by urocanate hydratase: BN906_02531.
3. 4-Imidazolone-5-propanoate <=> N-Formimino-L-glutamate. 4-Imidazolone-5-propanoate + H2O <=> N-Formimino-L-glutamate (R02288, EC 3.5.2.7). Catalysed by imidazolonepropionase: BN906_02530.
4. N-Formimino-L-glutamate <=> N-Formyl-L-glutamate. Reaction R02286. No gene is listed for this step.
5. N-Formyl-L-glutamate <=> L-Glutamate. Reaction R00525. No gene is listed for this step.
  Alternative to steps 4-5: N-Formimino-L-glutamate <=> L-Glutamate. N-Formimino-L-glutamate + H2O <=> L-Glutamate + Formamide (R02285, EC 3.5.3.8). Catalysed by formiminoglutamase: BN906_01958. Alternatively: 5-Formiminotetrahydrofolate + L-Glutamate <=> Tetrahydrofolate + N-Formimino-L-glutamate (R02287, EC 2.1.2.5). Catalysed by glutamate formiminotransferase / 5-formyltetrahydrofolate cyclo-ligase: BN906_02518.

## Reaction sequence 9
1. D-Fructose 6-phosphate + D-Glyceraldehyde 3-phosphate <=> D-Erythrose 4-phosphate + D-Xylulose 5-phosphate (R01067, EC 2.2.1.1). Catalysed by transketolase: BN906_01435.
2. D-Erythrose 4-phosphate + D-Fructose 6-phosphate <=> Sedoheptulose 7-phosphate + D-Glyceraldehyde 3-phosphate. Sedoheptulose 7-phosphate + D-Glyceraldehyde 3-phosphate <=> D-Erythrose 4-phosphate + D-Fructose 6-phosphate (R08575, EC 2.2.1.2). Catalysed by transaldolase: BN906_00229.
3. Sedoheptulose 7-phosphate + D-Glyceraldehyde 3-phosphate <=> D-Ribose 5-phosphate + D-Xylulose 5-phosphate (R01641, EC 2.2.1.1). Catalysed by transketolase: BN906_01435.
4. D-Xylulose 5-phosphate <=> D-Ribulose 5-phosphate. D-Ribulose 5-phosphate <=> D-Xylulose 5-phosphate (R01529, EC 5.1.3.1). Catalysed by ribulose-phosphate 3-epimerase: BN906_01316.
5. D-Ribulose 5-phosphate <=> D-Ribose 5-phosphate. D-Ribose 5-phosphate <=> D-Ribulose 5-phosphate (R01056, EC 5.3.1.6). Catalysed by ribose 5-phosphate isomerase B: BN906_00320.

## Reaction sequence 10
1. Pantothenate <=> D-4'-Phosphopantothenate. ATP + Pantothenate <=> ADP + D-4'-Phosphopantothenate (R03018, EC 2.7.1.33). Catalysed by type III pantothenate kinase: BN906_00197.
2. D-4'-Phosphopantothenate <=> (R)-4'-Phosphopantothenoyl-L-cysteine. CTP + D-4'-Phosphopantothenate + L-Cysteine <=> CMP + Diphosphate + (R)-4'-Phosphopantothenoyl-L-cysteine (R04231, EC 6.3.2.5). Catalysed by phosphopantothenoylcysteine decarboxylase / phosphopantothenate---cysteine ligase: BN906_01306.
3. (R)-4'-Phosphopantothenoyl-L-cysteine <=> Pantetheine 4'-phosphate. (R)-4'-Phosphopantothenoyl-L-cysteine <=> Pantetheine 4'-phosphate + CO2 (R03269, EC 4.1.1.36). Catalysed by phosphopantothenoylcysteine decarboxylase / phosphopantothenate---cysteine ligase: BN906_01306.
4. Pantetheine 4'-phosphate <=> Dephospho-CoA. ATP + Pantetheine 4'-phosphate <=> Diphosphate + Dephospho-CoA (R03035, EC 2.7.7.3). Catalysed by pantetheine-phosphate adenylyltransferase: coaD (BN906_01323).
5. Dephospho-CoA <=> CoA. ATP + Dephospho-CoA <=> ADP + CoA (R00130, EC 2.7.1.24). Catalysed by dephospho-CoA kinase: coaE (BN906_02307).

## Reaction sequence 11 (genes listed for only part of it)
1. Pyruvate + Thiamin diphosphate => 2-(alpha-Hydroxyethyl)thiamine diphosphate. Reaction R00014. No gene is listed for this step.
2. 2-(alpha-Hydroxyethyl)thiamine diphosphate + Enzyme N6-(lipoyl)lysine => [Dihydrolipoyllysine-residue acetyltransferase] S-acetyldihydrolipoyllysine + Thiamin diphosphate. Reaction R03270. No gene is listed for this step.
3. [Dihydrolipoyllysine-residue acetyltransferase] S-acetyldihydrolipoyllysine => Acetyl-CoA + Enzyme N6-(dihydrolipoyl)lysine. Reaction R02569. No gene is listed for this step.
  Alternative to steps 1-3: Pyruvate <=> Acetyl-CoA. Pyruvate + CoA + NAD+ <=> Acetyl-CoA + CO2 + NADH + H+ (R00209, EC 1.2.1.104). Catalysed by dihydrolipoyl dehydrogenase: BN906_02244. Alternatively: 2 Reduced ferredoxin + Acetyl-CoA + CO2 + 2 H+ <=> 2 Oxidized ferredoxin + Pyruvate + CoA (R01196, EC 1.2.7.1). Catalysed by pyruvate ferredoxin oxidoreductase alpha subunit: porA (BN906_02773); pyruvate ferredoxin oxidoreductase beta subunit: porB (BN906_02772); pyruvate ferredoxin oxidoreductase delta subunit: porD (BN906_02774); pyruvate ferredoxin oxidoreductase gamma subunit: porC (BN906_02775); pyruvate-ferredoxin/flavodoxin oxidoreductase: BN906_01235, BN906_01886. Alternatively: Pyruvate + CoA + Oxidized flavodoxin <=> Acetyl-CoA + CO2 + Reduced flavodoxin (R10866, EC 1.2.8.1). Catalysed by pyruvate-ferredoxin/flavodoxin oxidoreductase: BN906_01235, BN906_01886.
4. Enzyme N6-(dihydrolipoyl)lysine <=> Enzyme N6-(lipoyl)lysine. Enzyme N6-(dihydrolipoyl)lysine + NAD+ <=> Enzyme N6-(lipoyl)lysine + NADH + H+ (R07618, EC 1.8.1.4). Catalysed by dihydrolipoyl dehydrogenase: BN906_02244.

## Reaction sequence 12
1. 5-(2-Hydroxyethyl)-4-methylthiazole <=> 4-Methyl-5-(2-phosphooxyethyl)thiazole. ATP + 5-(2-Hydroxyethyl)-4-methylthiazole <=> ADP + 4-Methyl-5-(2-phosphooxyethyl)thiazole (R04448, EC 2.7.1.50). Catalysed by hydroxyethylthiazole kinase: BN906_01899.
2. New starting compound: 4-Amino-5-hydroxymethyl-2-methylpyrimidine <=> 4-Amino-2-methyl-5-(phosphooxymethyl)pyrimidine. ATP + 4-Amino-5-hydroxymethyl-2-methylpyrimidine <=> ADP + 4-Amino-2-methyl-5-(phosphooxymethyl)pyrimidine (R03471, EC 2.7.1.49). Catalysed by hydroxymethylpyrimidine/phosphomethylpyrimidine kinase: BN906_01900.
3. 4-Amino-2-methyl-5-(phosphooxymethyl)pyrimidine <=> 4-Amino-5-hydroxymethyl-2-methylpyrimidine diphosphate. ATP + 4-Amino-2-methyl-5-(phosphooxymethyl)pyrimidine <=> ADP + 4-Amino-5-hydroxymethyl-2-methylpyrimidine diphosphate (R04509, EC 2.7.4.7). Catalysed by hydroxymethylpyrimidine/phosphomethylpyrimidine kinase: BN906_01900.
4. 4-Amino-5-hydroxymethyl-2-methylpyrimidine diphosphate + 4-Methyl-5-(2-phosphooxyethyl)thiazole <=> Thiamin monophosphate. 4-Amino-5-hydroxymethyl-2-methylpyrimidine diphosphate + 4-Methyl-5-(2-phosphooxyethyl)thiazole <=> Diphosphate + Thiamin monophosphate (R03223, EC 2.5.1.3). Catalysed by thiamine-phosphate pyrophosphorylase: tenI (BN906_01894), BN906_01898.

## Reaction sequence 13
1. L-Glutamate <=> L-Glutamyl 5-phosphate. ATP + L-Glutamate <=> ADP + L-Glutamyl 5-phosphate (R00239, EC 2.7.2.11). Catalysed by glutamate 5-kinase: BN906_01105.
2. L-Glutamyl 5-phosphate <=> L-Glutamate 5-semialdehyde. L-Glutamate 5-semialdehyde + Orthophosphate + NADP+ <=> L-Glutamyl 5-phosphate + NADPH + H+ (R03313, EC 1.2.1.41). Catalysed by glutamate-5-semialdehyde dehydrogenase: proA (BN906_01104).
3. L-Glutamate 5-semialdehyde <=> (S)-1-Pyrroline-5-carboxylate. L-Glutamate 5-semialdehyde <=> (S)-1-Pyrroline-5-carboxylate + H2O (R03314). Non-enzymatic.
4. (S)-1-Pyrroline-5-carboxylate <=> L-Proline. L-Proline + NADP+ <=> (S)-1-Pyrroline-5-carboxylate + NADPH + H+ (R01251, EC 1.5.1.2). Catalysed by pyrroline-5-carboxylate reductase: proC (BN906_02669).

## Reaction sequence 14
1. alpha-D-Glucose <=> alpha-D-Glucose 6-phosphate. Reaction R01786 (BN906_00231), as in step 1 of reaction sequence 2.
2. alpha-D-Glucose 6-phosphate <=> D-Glucose 1-phosphate. D-Glucose 1-phosphate <=> alpha-D-Glucose 6-phosphate (R00959, EC 5.4.2.2). Catalysed by phosphoglucomutase: BN906_00818; phosphomannomutase / phosphoglucomutase: BN906_00486.
3. D-Glucose 1-phosphate <=> UDP-glucose. UTP + D-Glucose 1-phosphate <=> Diphosphate + UDP-glucose (R00289, EC 2.7.7.9). Catalysed by UTP--glucose-1-phosphate uridylyltransferase: BN906_02469.

## Reaction sequence 15
1. Phosphatidate <=> CDP-diacylglycerol. CTP + Phosphatidate <=> Diphosphate + CDP-diacylglycerol (R01799, EC 2.7.7.41). Catalysed by phosphatidate cytidylyltransferase: BN906_01361.
2. CDP-diacylglycerol <=> Phosphatidylserine. CDP-diacylglycerol + L-Serine <=> CMP + Phosphatidylserine (R01800, EC 2.7.8.8). Catalysed by CDP-diacylglycerol---serine O-phosphatidyltransferase: BN906_00369, BN906_01462.
3. Phosphatidylserine <=> Phosphatidylethanolamine. Phosphatidylserine <=> Phosphatidylethanolamine + CO2 (R02055, EC 4.1.1.65). Catalysed by phosphatidylserine decarboxylase: BN906_00038.

## Reaction sequence 16
1. D-Fructose 6-phosphate <=> D-Mannose 6-phosphate. D-Mannose 6-phosphate <=> D-Fructose 6-phosphate (R00772, EC 5.3.1.8). Catalysed by mannose-6-phosphate isomerase: BN906_00362.
2. D-Mannose 6-phosphate <=> D-Mannose 1-phosphate (R01818, EC 5.4.2.8). Catalysed by phosphomannomutase / phosphoglucomutase: BN906_00486.
3. D-Mannose 1-phosphate <=> GDP-mannose. GTP + D-Mannose 1-phosphate <=> Diphosphate + GDP-mannose (R00885, EC 2.7.7.13). Catalysed by mannose-1-phosphate guanylyltransferase: BN906_00273.

## Reaction sequence 17
1. L-Serine <=> O-Acetyl-L-serine. L-Serine + Acetyl-CoA <=> O-Acetyl-L-serine + CoA (R00586, EC 2.3.1.30). Catalysed by serine O-acetyltransferase: BN906_00374.
2. O-Acetyl-L-serine + Hydrogen sulfide <=> L-Cysteine. O-Acetyl-L-serine + Hydrogen sulfide <=> L-Cysteine + Acetate (R00897, EC 2.5.1.47). Catalysed by cysteine synthase: BN906_01450.

## Reaction sequence 18
1. alpha-D-Galactose <=> alpha-D-Galactose 1-phosphate. ATP + alpha-D-Galactose <=> ADP + alpha-D-Galactose 1-phosphate (R01092, EC 2.7.1.6). Catalysed by galactokinase: BN906_00908.
2. alpha-D-Galactose 1-phosphate <=> UDP-alpha-D-galactose. UDP-glucose + alpha-D-Galactose 1-phosphate <=> D-Glucose 1-phosphate + UDP-alpha-D-galactose (R00955, EC 2.7.7.12). Catalysed by UDPglucose--hexose-1-phosphate uridylyltransferase: BN906_00907.

Name of this pathway: Metabolic pathways - Clostridium tetani 12124569
KEGG pathway ctet01100
Class: Pathway map
